CoA synthesis in Enterococcus faecium 9931110 4
Subsystem of AGORA2 Enterococcus faecium 9931110 4, a genome-scale metabolic model of Enterococcus faecium 9931110 4, version 2.01. It holds 9 reactions and 9 genes.

1. acyl-carrier protein synthase, EC 2.7.8.7
   apoprotein + Coenzyme A -> acyl carrier protein + proton + adenosine 3,5-bismonophosphate(4-)  (cytosol)
   Genes: SI1_RS04240

2. 2-dehydropantoate 2-reductase, EC 1.1.1.169
   2-Dehydropantoate + proton + Nicotinamide adenine dinucleotide phosphate - reduced -> Nicotinamide adenine dinucleotide phosphate + (R)-Pantoate  (cytosol)
   Genes: 1157441.3.616.peg

3. Pantothenate Kinase, EC 2.7.1.33
   ATP + (R)-Pantothenate -> D-4-Phosphopantothenate + ADP + proton  (cytosol)
   Genes: 1157441.3.44_7.peg

4. Phosphopantothenate-Cysteine Ligase, EC 6.3.2.-, 6.3.2.5
   D-4-Phosphopantothenate + ATP + L-cysteine -> N-((R)-4-Phosphopantothenoyl)-L-cysteine + AMP + proton + Diphosphate  (cytosol)
   Genes: SI1_RS06395 or SI1_RS06400

5. Phosphopantothenoylcysteine Decarboxylase, EC 4.1.1.36
   N-((R)-4-Phosphopantothenoyl)-L-cysteine + proton -> Carbon dioxide + Pantetheine 4-phosphate  (cytosol)
   Genes: 1157441.3.657.peg

6. Phosphopantetheine Adenylyltransferase (Ec 2.7.7.3)
   ATP + proton + Pantetheine 4-phosphate -> Dephospho-CoA + Diphosphate  (cytosol)
   Genes: 1157441.3.1508_15.peg

7. Dephospho Coenzyme A Kinase, EC 2.7.1.24
   ATP + Dephospho-CoA -> ADP + Coenzyme A + proton  (cytosol)
   Genes: 1157441.3.1170_12.peg

8. ATP:Pantothenate 4-Phosphotransferase, EC 2.7.1.33
   ATP + pantetheine <-> ADP + proton + Pantetheine 4-phosphate  (cytosol)
   Genes: 1157441.3.44_7.peg

9. (R)-4-Phosphopantothenate:L-Cysteine Ligase Ec:6.3.2.5
   D-4-Phosphopantothenate + CTP + L-cysteine -> N-((R)-4-Phosphopantothenoyl)-L-cysteine + CMP + proton + Diphosphate  (cytosol)
   Genes: 1157441.3.658.peg

Genes: SI1_RS04240, 1157441.3.1170_12.peg, 1157441.3.616.peg, 1157441.3.44_7.peg, 1157441.3.657.peg, SI1_RS06395, SI1_RS06400, 1157441.3.1508_15.peg, 1157441.3.658.peg